One subsystem of AGORA2 Helicobacter pylori CPY6261, a genome-scale metabolic model of Helicobacter pylori CPY6261, version 2.01: 142 reactions and 31 genes.
Reactions are grouped by the subsystem they have in other AGORA2 strains.

reaction | equation | compartment | EC | gene rule | PMID
S-adenosylhomocysteine nucleosidase | S-Adenosyl-L-homocysteine + H2O → Adenine + S-Ribosyl-L-homocysteine | cytoplasm | 3.2.2.9 | - | -
14-methyl-hexa-decanoyl-ACP[acyl-carrier-protein] transferase | 14-methyl-hexa-decanoyl-ACP + CoA ⇌ acyl carrier protein + fa12coa,Anteiso-C17:0 CoA Anteisoheptadecanoyl-CoA | cytoplasm | 2.3.1.180 | DV55_RS04065 or WP_001199033.1 | -
2-methylbutanoyl-CoA[acyl-carrier-protein] transferase | 2-methylbutanoyl-CoA(4-) + acyl carrier protein ⇌ 2-methylbutanoyl-ACP,2-methylbutyryl-ACP + CoA | cytoplasm | 2.3.1.180 | WP_001199033.1 or DV55_RS04065 | -
12-methyl-tetra-decanoyl-ACP[acyl-carrier-protein] transferase | 12-methyl-tetra-decanoyl-ACP + CoA ⇌ acyl carrier protein + fa4coa,Anteiso-C15:0 CoA Anteisopentadecanoyl-CoA | cytoplasm | 2.3.1.180 | DV55_RS04065 or WP_001199033.1 | -
2-methylpropionyl-CoA[acyl-carrier-protein] transferase | acyl carrier protein + isobutyryl-CoA(4-) ⇌ 2-methylpropionyl-ACP,isobutyryl-ACP + CoA | cytoplasm | 2.3.1.180 | DV55_RS04065 or WP_001199033.1 | -
14-methyl-pentadecanoyl-ACP[acyl-carrier-protein] transferase | 14-methyl-pentadecanoyl-ACP + CoA ⇌ acyl carrier protein + fa6coa,Iso-C16:0 CoA Isohexadecanoyl-CoA | cytoplasm | 2.3.1.180 | DV55_RS04065 or WP_001199033.1 | -
15-methyl-hexa-decanoyl-ACP[acyl-carrier-protein] transferase | 15-methyl-hexa-decanoyl-ACP + CoA ⇌ acyl carrier protein + fa11coa, Iso-C17:0 CoA Isoheptadecanoyl-CoA | cytoplasm | 2.3.1.180 | DV55_RS04065 or WP_001199033.1 | -
13-methyl-tetra-decanoyl-ACP[acyl-carrier-protein] transferase | 13-methyl-tetra-decanoyl-ACP + CoA ⇌ acyl carrier protein + fa3coa,Iso-C15:0 CoA Isopentadecanoyl-CoA | cytoplasm | 2.3.1.180 | DV55_RS04065 or WP_001199033.1 | -
12-methyl-tridecanoyl-ACP[acyl-carrier-protein] transferase | 12-methyl-tridecanoyl-ACP + CoA ⇌ acyl carrier protein + fa1coa,Iso-C14:0 CoA Isotetradecanoyl-CoA | cytoplasm | 2.3.1.180 | DV55_RS04065 or WP_001199033.1 | -
3-methylbutanoyl-CoA[acyl-carrier-protein] transferase | acyl carrier protein + Isovaleryl-CoA ⇌ 3-methylbutanoyl-ACP,isovaleryl-ACP + CoA | cytoplasm | 2.3.1.180 | DV55_RS04065 or WP_001199033.1 | -
Malonyl CoAacyl carrier protein S malonyltransferase | acyl carrier protein + Malonyl-CoA → CoA + Malonyl-[acyl-carrier protein] | cytoplasm | - | DV55_RS04065 or WP_001199033.1 | -
hexadecanoyl-ACP[acyl-carrier-protein] transferase | CoA + Palmitoyl-ACP (n-C16:0ACP) ⇌ acyl carrier protein + Palmitoyl-CoA (n-C16:0CoA) | cytoplasm | 2.3.1.180 | DV55_RS04065 or WP_001199033.1 | -
stearyl-ACP[acyl-carrier-protein] transferase | CoA + Octadecanoyl-ACP (n-C18:0ACP) ⇌ acyl carrier protein + Stearoyl-CoA (n-C18:0CoA) | cytoplasm | 2.3.1.180 | DV55_RS04065 or WP_001199033.1 | -
tetradecanoyl-ACP[acyl-carrier-protein] transferase | CoA + Myristoyl-ACP (n-C14:0ACP) ⇌ acyl carrier protein + Tetradecanoyl-CoA (n-C14:0CoA) | cytoplasm | 2.3.1.180 | DV55_RS04065 or WP_001199033.1 | -
myristoyl-1-acylglycerol-3-phosphate O-acyltransferase | 1-tetradecanoyl-sn-glycerol 3-phosphate + Tetradecanoyl-CoA (n-C14:0CoA) → CoA + 1,2-ditetradecanoyl-sn-glycerol 3-phosphate | cytoplasm | 2.3.1.51 | DV55_RS03700 or WP_000841223.1 | -
CDP-diacylglycerol synthetase (n-C14:0) | CTP + H+ + 1,2-ditetradecanoyl-sn-glycerol 3-phosphate → CDP-1,2-ditetradecanoylglycerol + Diphosphate | cytoplasm | 2.7.7.41 | DV55_RS04690 or WP_000656919.1 | -
CDP-Diacylglycerol pyrophostatase (n-C14:0) | CDP-1,2-ditetradecanoylglycerol + H2O → CMP + 2 H+ + 1,2-ditetradecanoyl-sn-glycerol 3-phosphate | cytoplasm | 3.6.1.26 | DV55_RS05965 | -
Phosphatidylglycerol synthase (n-C14:0) | CDP-1,2-ditetradecanoylglycerol + Glycerol 3-phosphate → CMP + H+ + Phosphatidylglycerophosphate (ditetradecanoyl, n-C14:0) | cytoplasm | 2.7.8.5 | DV55_RS05760 or WP_001870734.1 | -
phosphatidylglycerol phosphate phosphatase (n-C14:0) | H2O + Phosphatidylglycerophosphate (ditetradecanoyl, n-C14:0) → Phosphatidylglycerol (ditetradecanoyl, n-C14:0) + phosphate | cytoplasm | 3.1.3.27 | WP_001032179.1 or DV55_RS06625 | -
Phosphatidylserine syntase (n-C14:0) | CDP-1,2-ditetradecanoylglycerol + L-serine → CMP + H+ + phosphatidylserine (ditetradecanoyl, n-C14:0) | cytoplasm | 2.7.8.8 | WP_001122213.1 or DV55_RS05485 | -
Phosphatidylserine decarboxylase (n-C14:0) | H+ + phosphatidylserine (ditetradecanoyl, n-C14:0) → CO2 + phosphatidylethanolamine (ditetradecanoyl, n-C14:0) | cytoplasm | 4.1.1.65 | WP_000226143.1 | -
stearoyl-1-acylglycerol-3-phosphate O-acyltransferase | 1-octadecanoyl-sn-glycerol 3-phosphate + Stearoyl-CoA (n-C18:0CoA) → CoA + 1,2-dioctadecanoyl-sn-glycerol 3-phosphate | cytoplasm | 2.3.1.51 | WP_000841223.1 or DV55_RS03700 | -
CDP-diacylglycerol synthetase (n-C18:0) | CTP + H+ + 1,2-dioctadecanoyl-sn-glycerol 3-phosphate → CDP-1,2-dioctadecanoylglycerol + Diphosphate | cytoplasm | 2.7.7.41 | DV55_RS04690 or WP_000656919.1 | -
CDP-Diacylglycerol pyrophostatase (n-C18:0) | CDP-1,2-dioctadecanoylglycerol + H2O → CMP + 2 H+ + 1,2-dioctadecanoyl-sn-glycerol 3-phosphate | cytoplasm | 3.6.1.26 | DV55_RS05965 | -
Phosphatidylglycerol synthase (n-C18:0) | CDP-1,2-dioctadecanoylglycerol + Glycerol 3-phosphate → CMP + H+ + Phosphatidylglycerophosphate (dioctadecanoyl, n-C18:0) | cytoplasm | 2.7.8.5 | DV55_RS05760 or WP_001870734.1 | -
phosphatidylglycerol phosphate phosphatase (n-C18:0) | H2O + Phosphatidylglycerophosphate (dioctadecanoyl, n-C18:0) → Phosphatidylglycerol (dioctadecanoyl, n-C18:0) + phosphate | cytoplasm | 3.1.3.27 | DV55_RS06625 or WP_001032179.1 | -
stearoyl-cardiolipin synthase | 2 Phosphatidylglycerol (dioctadecanoyl, n-C18:0) ⇌ cardiolipin (tetraoctadecanoyl, n-C18:0) + Glycerol | cytoplasm | 2.7.8.- | - | -
anteisoheptadecanoyl-cardiolipin synthase | 2 Phosphatidylglycerol (14-methyl-hexadecanoyl, anteiso-C17) ⇌ cardiolipin (14-methyl-hexadecanoyl, anteiso-C17) + Glycerol | cytoplasm | 2.7.8.- | - | -
isoheptadecanoyl-cardiolipin synthase | 2 Phosphatidylglycerol (15-methyl-hexadecanoyl, iso-C17) ⇌ cardiolipin (15-methyl-hexadecanoyl, iso-C17) + Glycerol | cytoplasm | 2.7.8.- | - | -
Phosphatidylserine syntase (n-C18:0) | CDP-1,2-dioctadecanoylglycerol + L-serine → CMP + H+ + phosphatidylserine (dioctadecanoyl, n-C18:0) | cytoplasm | 2.7.8.8 | WP_001122213.1 or DV55_RS05485 | -
Phosphatidylserine decarboxylase (n-C18:0) | H+ + phosphatidylserine (dioctadecanoyl, n-C18:0) → CO2 + phosphatidylethanolamine (dioctadecanoyl, n-C18:0) | cytoplasm | 4.1.1.65 | WP_000226143.1 | -
palmitoyl-1-acylglycerol-3-phosphate O-acyltransferase | 1-hexadecanoyl-sn-glycerol 3-phosphate + Palmitoyl-CoA (n-C16:0CoA) → CoA + 1,2-dihexadecanoyl-sn-glycerol 3-phosphate | cytoplasm | 2.3.1.51 | WP_000841223.1 or DV55_RS03700 | -
CDP-diacylglycerol synthetase (n-C16:0) | CTP + H+ + 1,2-dihexadecanoyl-sn-glycerol 3-phosphate → CDP-1,2-dihexadecanoylglycerol + Diphosphate | cytoplasm | 2.7.7.41 | WP_000656919.1 or DV55_RS04690 | -
CDP-Diacylglycerol pyrophostatase (n-C16:0) | CDP-1,2-dihexadecanoylglycerol + H2O → CMP + 2 H+ + 1,2-dihexadecanoyl-sn-glycerol 3-phosphate | cytoplasm | 3.6.1.26 | DV55_RS05965 | -
Phosphatidylglycerol synthase (n-C16:0) | CDP-1,2-dihexadecanoylglycerol + Glycerol 3-phosphate → CMP + H+ + Phosphatidylglycerophosphate (dihexadecanoyl, n-C16:0) | cytoplasm | 2.7.8.5 | DV55_RS05760 or WP_001870734.1 | -
phosphatidylglycerol phosphate phosphatase (n-C16:0) | H2O + Phosphatidylglycerophosphate (dihexadecanoyl, n-C16:0) → Phosphatidylglycerol (dihexadecanoyl, n-C16:0) + phosphate | cytoplasm | 3.1.3.27 | WP_001032179.1 or DV55_RS06625 | -
Phosphatidylserine syntase (n-C16:0) | CDP-1,2-dihexadecanoylglycerol + L-serine → CMP + H+ + phosphatidylserine (dihexadecanoyl, n-C16:0) | cytoplasm | 2.7.8.8 | WP_001122213.1 or DV55_RS05485 | -
Phosphatidylserine decarboxylase (n-C16:0) | H+ + phosphatidylserine (dihexadecanoyl, n-C16:0) → CO2 + phosphatidylethanolamine (dihexadecanoyl, n-C16:0) | cytoplasm | 4.1.1.65 | WP_000226143.1 | -
isotetradecanoyl-1-acylglycerol-3-phosphate O-acyltransferase | 1-isotetradecanoyl-sn-glycerol 3-phosphate (12-methyl-tridecanoyl, iso-C14) + fa1coa,Iso-C14:0 CoA Isotetradecanoyl-CoA → CoA + H+ + 1,2-diisotetradecanoyl-sn-glycerol 3-phosphate (12-methyl-tridecanoyl, iso-C14) | cytoplasm | 2.3.1.51 | WP_000841223.1 or DV55_RS03700 | -
isotetradecanoyl-phosphatidate cytidylyltransferase | CTP + H+ + 1,2-diisotetradecanoyl-sn-glycerol 3-phosphate (12-methyl-tridecanoyl, iso-C14) → CDP-1,2-diisotetradecanoylglycerol (12-methyl-tridecanoyl, iso-C14) + Diphosphate | cytoplasm | 2.7.7.41 | DV55_RS04690 or WP_000656919.1 | -
isotetradecanoyl-CDPdiacylglycerolsn-glycerol-3-phosphate 3-phosphatidyltransferase | CDP-1,2-diisotetradecanoylglycerol (12-methyl-tridecanoyl, iso-C14) + Glycerol 3-phosphate → CMP + H+ + Phosphatidylglycerophosphate (12-methyltridecanoyl, iso-C14) | cytoplasm | 2.7.8.5 | DV55_RS05760 or WP_001870734.1 | -
isotetradecanoyl-Phosphatidylglycerophosphate phosphohydrolase | H2O + Phosphatidylglycerophosphate (12-methyltridecanoyl, iso-C14) → Phosphatidylglycerol (12-methyltridecanoyl, iso-C14) + phosphate | cytoplasm | 3.1.3.27 | WP_001032179.1 or DV55_RS06625 | -
isotetradecanoyl-CDPdiacylglycerol-serine O-phosphatidyltransferase | CDP-1,2-diisotetradecanoylglycerol (12-methyl-tridecanoyl, iso-C14) + L-serine → CMP + H+ + Phosphatidylserine (12-methyl-tridecanoyl, iso-C14) | cytoplasm | 2.7.8.8 | WP_001122213.1 or DV55_RS05485 | -
isotetradecanoyl-phosphatidylserine decarboxylase | H+ + Phosphatidylserine (12-methyl-tridecanoyl, iso-C14) → CO2 + Phosphatidylethanolamine (12-methyl-tridecanoyl, iso-C14) | cytoplasm | 4.1.1.65 | WP_000226143.1 | -
isotetradecanoyl-glycerol-3-phosphate O-acyltransferase | Glycerol 3-phosphate + H+ + fa1coa,Iso-C14:0 CoA Isotetradecanoyl-CoA → 1-isotetradecanoyl-sn-glycerol 3-phosphate (12-methyl-tridecanoyl, iso-C14) + CoA | cytoplasm | 2.3.1.15 | WP_001870517.1 or (DV55_RS04610 and DV55_RS02855) | -
isopentadecanoyl-1-acylglycerol-3-phosphate O-acyltransferase | 1-isopentadecanoyl-sn-glycerol 3-phosphate (13-methyl-tetradecanoyl, iso-C15) + fa3coa,Iso-C15:0 CoA Isopentadecanoyl-CoA → CoA + H+ + 1,2-diisopentadecanoyl-sn-glycerol 3-phosphate (13-methyl-tetradecanoyl, iso-C15) | cytoplasm | 2.3.1.51 | DV55_RS03700 or WP_000841223.1 | -
isopentadecanoyl-phosphatidate cytidylyltransferase | CTP + H+ + 1,2-diisopentadecanoyl-sn-glycerol 3-phosphate (13-methyl-tetradecanoyl, iso-C15) → CDP-1,2-diisopentadecanoylglycerol (13-methyl-tetradecanoyl, iso-C15) + Diphosphate | cytoplasm | 2.7.7.41 | DV55_RS04690 or WP_000656919.1 | -
isopentadecanoyl-CDPdiacylglycerolsn-glycerol-3-phosphate 3-phosphatidyltransferase | CDP-1,2-diisopentadecanoylglycerol (13-methyl-tetradecanoyl, iso-C15) + Glycerol 3-phosphate → CMP + H+ + Phosphatidylglycerophosphate (13-methyltetradecanoyl, iso-C15) | cytoplasm | 2.7.8.5 | DV55_RS05760 or WP_001870734.1 | -
isopentadecanoyl-Phosphatidylglycerophosphate phosphohydrolase | H2O + Phosphatidylglycerophosphate (13-methyltetradecanoyl, iso-C15) → Phosphatidylglycerol (13-methyltetradecanoyl, iso-C15) + phosphate | cytoplasm | 3.1.3.27 | WP_001032179.1 or DV55_RS06625 | -
isopentadecanoyl-CDPdiacylglycerol-serine O-phosphatidyltransferase | CDP-1,2-diisopentadecanoylglycerol (13-methyl-tetradecanoyl, iso-C15) + L-serine → CMP + H+ + Phosphatidylserine (13-methyl-tetradecanoyl, iso-C15) | cytoplasm | 2.7.8.8 | WP_001122213.1 or DV55_RS05485 | -
isopentadecanoyl-phosphatidylserine decarboxylase | H+ + Phosphatidylserine (13-methyl-tetradecanoyl, iso-C15) → CO2 + Phosphatidylethanolamine (13-methyl-tetradecanoyl, iso-C15) | cytoplasm | 4.1.1.65 | WP_000226143.1 | -
isopentadecanoyl-glycerol-3-phosphate O-acyltransferase | Glycerol 3-phosphate + H+ + fa3coa,Iso-C15:0 CoA Isopentadecanoyl-CoA → 1-isopentadecanoyl-sn-glycerol 3-phosphate (13-methyl-tetradecanoyl, iso-C15) + CoA | cytoplasm | 2.3.1.15 | WP_001870517.1 or (DV55_RS04610 and DV55_RS02855) | -
isoheptadecanoyl-1-acylglycerol-3-phosphate O-acyltransferase | 1-isoheptadecanoyl-sn-glycerol 3-phosphate (15-methyl-hexadecanoyl, iso-C17) + fa11coa, Iso-C17:0 CoA Isoheptadecanoyl-CoA → CoA + 1,2-diisoheptadecanoyl-sn-glycerol 3-phosphate (15-methyl-hexadecanoyl, iso-C17) | cytoplasm | 2.3.1.51 | WP_000841223.1 or DV55_RS03700 | -
isoheptadecanoyl-phosphatidate cytidylyltransferase | CTP + H+ + 1,2-diisoheptadecanoyl-sn-glycerol 3-phosphate (15-methyl-hexadecanoyl, iso-C17) → CDP-1,2-diisoheptadecanoylglycerol (15-methyl-hexadecanoyl, iso-C17) + Diphosphate | cytoplasm | 2.7.7.41 | WP_000656919.1 or DV55_RS04690 | -
isoheptadecanoyl-CDPdiacylglycerolsn-glycerol-3-phosphate 3-phosphatidyltransferase | CDP-1,2-diisoheptadecanoylglycerol (15-methyl-hexadecanoyl, iso-C17) + Glycerol 3-phosphate → CMP + H+ + Phosphatidylglycerophosphate (15-methyl-hexadecanoyl, iso-C17) | cytoplasm | 2.7.8.5 | DV55_RS05760 or WP_001870734.1 | -
isoheptadecanoyl-Phosphatidylglycerophosphate phosphohydrolase | H2O + Phosphatidylglycerophosphate (15-methyl-hexadecanoyl, iso-C17) → Phosphatidylglycerol (15-methyl-hexadecanoyl, iso-C17) + phosphate | cytoplasm | 3.1.3.27 | WP_001032179.1 or DV55_RS06625 | -
isoheptadecanoyl-CDPdiacylglycerol-serine O-phosphatidyltransferase | CDP-1,2-diisoheptadecanoylglycerol (15-methyl-hexadecanoyl, iso-C17) + L-serine → CMP + H+ + Phosphatidylserine (15-methyl-hexadecanoyl, iso-C17) | cytoplasm | 2.7.8.8 | WP_001122213.1 or DV55_RS05485 | -
isoheptadecanoyl-phosphatidylserine decarboxylase | H+ + Phosphatidylserine (15-methyl-hexadecanoyl, iso-C17) → CO2 + Phosphatidylethanolamine (15-methyl-hexadecanoyl, iso-C17) | cytoplasm | 4.1.1.65 | WP_000226143.1 | -
isoheptadecanoyl-glycerol-3-phosphate O-acyltransferase | Glycerol 3-phosphate + fa11coa, Iso-C17:0 CoA Isoheptadecanoyl-CoA → 1-isoheptadecanoyl-sn-glycerol 3-phosphate (15-methyl-hexadecanoyl, iso-C17) + CoA | cytoplasm | 2.3.1.15 | WP_001870517.1 or (DV55_RS04610 and DV55_RS02855) | -
isohexadecanoyl-1-acylglycerol-3-phosphate O-acyltransferase | 1-isohexadecanoyl-sn-glycerol 3-phosphate (14-methyl-pentadecanoyl, iso-C16) + fa6coa,Iso-C16:0 CoA Isohexadecanoyl-CoA → CoA + H+ + 1,2-diisohexadecanoyl-sn-glycerol 3-phosphate (14-methyl-pentadecanoyl, iso-C16) | cytoplasm | 2.3.1.51 | DV55_RS03700 or WP_000841223.1 | -
isohexadecanoyl-phosphatidate cytidylyltransferase | CTP + H+ + 1,2-diisohexadecanoyl-sn-glycerol 3-phosphate (14-methyl-pentadecanoyl, iso-C16) → CDP-1,2-diisohexadecanoylglycerol (14-methyl-pentadecanoyl, iso-C16) + Diphosphate | cytoplasm | 2.7.7.41 | DV55_RS04690 or WP_000656919.1 | -
isohexadecanoyl-CDPdiacylglycerolsn-glycerol-3-phosphate 3-phosphatidyltransferase | CDP-1,2-diisohexadecanoylglycerol (14-methyl-pentadecanoyl, iso-C16) + Glycerol 3-phosphate → CMP + H+ + Phosphatidylglycerophosphate (14-methylpentadecanoyl, iso-C16) | cytoplasm | 2.7.8.5 | DV55_RS05760 or WP_001870734.1 | -
isohexadecanoyl-Phosphatidylglycerophosphate phosphohydrolase | H2O + Phosphatidylglycerophosphate (14-methylpentadecanoyl, iso-C16) → Phosphatidylglycerol (14-methylpentadecanoyl, iso-C16) + phosphate | cytoplasm | 3.1.3.27 | WP_001032179.1 or DV55_RS06625 | -
isohexadecanoyl-CDPdiacylglycerol-serine O-phosphatidyltransferase | CDP-1,2-diisohexadecanoylglycerol (14-methyl-pentadecanoyl, iso-C16) + L-serine → CMP + H+ + Phosphatidylserine (14-methyl-pentadecanoyl, iso-C16) | cytoplasm | 2.7.8.8 | DV55_RS05485 or WP_001122213.1 | -
isohexadecanoyl-phosphatidylserine decarboxylase | H+ + Phosphatidylserine (14-methyl-pentadecanoyl, iso-C16) → CO2 + Phosphatidylethanolamine (14-methyl-pentadecanoyl, iso-C16) | cytoplasm | 4.1.1.65 | WP_000226143.1 | -
isohexadecanoyl-glycerol-3-phosphate O-acyltransferase | Glycerol 3-phosphate + H+ + fa6coa,Iso-C16:0 CoA Isohexadecanoyl-CoA → 1-isohexadecanoyl-sn-glycerol 3-phosphate (14-methyl-pentadecanoyl, iso-C16) + CoA | cytoplasm | 2.3.1.15 | WP_001870517.1 or (DV55_RS02855 and DV55_RS04610) | -
anteisopentadecanoyl-1-acylglycerol-3-phosphate O-acyltransferase | 1-anteisopentadecanoyl-sn-glycerol 3-phosphate (12-methyl-tetradecanoyl, anteiso-C15) + fa4coa,Anteiso-C15:0 CoA Anteisopentadecanoyl-CoA → CoA + H+ + 1,2-dianteisopentadecanoyl-sn-glycerol 3-phosphate (12-methyl-tetradecanoyl, anteiso-C15) | cytoplasm | 2.3.1.51 | DV55_RS03700 or WP_000841223.1 | -
anteisopentadecanoyl-phosphatidate cytidylyltransferase | CTP + H+ + 1,2-dianteisopentadecanoyl-sn-glycerol 3-phosphate (12-methyl-tetradecanoyl, anteiso-C15) → CDP-1,2-dianteisopentadecanoylglycerol (12-methyl-tetradecanoyl, anteiso-C15) + Diphosphate | cytoplasm | 2.7.7.41 | WP_000656919.1 or DV55_RS04690 | -
anteisopentadecanoyl-CDPdiacylglycerolsn-glycerol-3-phosphate 3-phosphatidyltransferase | CDP-1,2-dianteisopentadecanoylglycerol (12-methyl-tetradecanoyl, anteiso-C15) + Glycerol 3-phosphate → CMP + H+ + Phosphatidylglycerophosphate (12-methyl-tetradecanoyl, anteiso-C15) | cytoplasm | 2.7.8.5 | DV55_RS05760 or WP_001870734.1 | -
anteisopentadecanoyl-Phosphatidylglycerophosphate phosphohydrolase | H2O + Phosphatidylglycerophosphate (12-methyl-tetradecanoyl, anteiso-C15) → Phosphatidylglycerol (12-methyl-tetradecanoyl, anteiso-C15) + phosphate | cytoplasm | 3.1.3.27 | WP_001032179.1 or DV55_RS06625 | -
anteisopentadecanoyl-CDPdiacylglycerol-serine O-phosphatidyltransferase | CDP-1,2-dianteisopentadecanoylglycerol (12-methyl-tetradecanoyl, anteiso-C15) + L-serine → CMP + H+ + Phosphatidylserine (12-methyl-tetradecanoyl, anteiso-C15) | cytoplasm | 2.7.8.8 | DV55_RS05485 or WP_001122213.1 | -
anteisopentadecanoyl-phosphatidylserine decarboxylase | H+ + Phosphatidylserine (12-methyl-tetradecanoyl, anteiso-C15) → CO2 + Phosphatidylethanolamine (12-methyl-tetradecanoyl, anteiso-C15) | cytoplasm | 4.1.1.65 | WP_000226143.1 | -
anteisopentadecanoyl-glycerol-3-phosphate O-acyltransferase | fa4coa,Anteiso-C15:0 CoA Anteisopentadecanoyl-CoA + Glycerol 3-phosphate + H+ → 1-anteisopentadecanoyl-sn-glycerol 3-phosphate (12-methyl-tetradecanoyl, anteiso-C15) + CoA | cytoplasm | 2.3.1.15 | WP_001870517.1 or (DV55_RS02855 and DV55_RS04610) | -
anteisoheptadecanoyl-1-acylglycerol-3-phosphate O-acyltransferase | 1-anteisoheptadecanoyl-sn-glycerol 3-phosphate (14-methyl-hexadecanoyl, anteiso-C17) + fa12coa,Anteiso-C17:0 CoA Anteisoheptadecanoyl-CoA → CoA + 1,2-dianteisoheptadecanoyl-sn-glycerol 3-phosphate (14-methyl-hexadecanoyl, anteiso-C17) | cytoplasm | 2.3.1.51 | WP_000841223.1 or DV55_RS03700 | -
anteisoheptadecanoyl-phosphatidate cytidylyltransferase | CTP + H+ + 1,2-dianteisoheptadecanoyl-sn-glycerol 3-phosphate (14-methyl-hexadecanoyl, anteiso-C17) → CDP-1,2-dianteisoheptadecanoylglycerol (14-methyl-hexadecanoyl, anteiso-C17) + Diphosphate | cytoplasm | 2.7.7.41 | WP_000656919.1 or DV55_RS04690 | -
anteisoheptadecanoyl-CDPdiacylglycerolsn-glycerol-3-phosphate 3-phosphatidyltransferase | CDP-1,2-dianteisoheptadecanoylglycerol (14-methyl-hexadecanoyl, anteiso-C17) + Glycerol 3-phosphate → CMP + H+ + Phosphatidylglycerophosphate (14-methyl-hexadecanoyl, anteiso-C17) | cytoplasm | 2.7.8.5 | WP_001870734.1 or DV55_RS05760 | -
anteisoheptadecanoyl-Phosphatidylglycerophosphate phosphohydrolase | H2O + Phosphatidylglycerophosphate (14-methyl-hexadecanoyl, anteiso-C17) → Phosphatidylglycerol (14-methyl-hexadecanoyl, anteiso-C17) + phosphate | cytoplasm | 3.1.3.27 | DV55_RS06625 or WP_001032179.1 | -
anteisoheptadecanoyl-CDPdiacylglycerol-serine O-phosphatidyltransferase | CDP-1,2-dianteisoheptadecanoylglycerol (14-methyl-hexadecanoyl, anteiso-C17) + L-serine → CMP + H+ + Phosphatidylserine (14-methyl-hexadecanoyl, anteiso-C17) | cytoplasm | 2.7.8.8 | DV55_RS05485 or WP_001122213.1 | -
anteisoheptadecanoyl-phosphatidylserine decarboxylase | H+ + Phosphatidylserine (14-methyl-hexadecanoyl, anteiso-C17) → CO2 + Phosphatidylethanolamine (14-methyl-hexadecanoyl, anteiso-C17) | cytoplasm | 4.1.1.65 | WP_000226143.1 | -
anteisoheptadecanoyl-glycerol-3-phosphate O-acyltransferase | fa12coa,Anteiso-C17:0 CoA Anteisoheptadecanoyl-CoA + Glycerol 3-phosphate → 1-anteisoheptadecanoyl-sn-glycerol 3-phosphate (14-methyl-hexadecanoyl, anteiso-C17) + CoA | cytoplasm | 2.3.1.15 | WP_001870517.1 or (DV55_RS02855 and DV55_RS04610) | -
N-Acyl-L-amino-acid amidohydrolase | N-Acyl-L-amino acid + H2O ⇌ R total + H+ + L-2-Amino acid | cytoplasm | - | WP_000339208.1 | -
6-carboxyhexanoate-CoA ligase | ATP + CoA + Pimelate → AMP + Pimeloyl-CoA + Diphosphate | cytoplasm | 6.2.1.14 | - | -
Choline dehydrogenase (NADP) | Choline + NADP+ ⇌ betaine aldehyde + H+ + NADPH | cytoplasm | - | DV55_RS07210 | -
diacylglycerol kinase (n-C12:0) | 1,2-Diacyl-sn-glycerol (didodecanoyl, n-C12:0) + ATP → ADP + H+ + 1,2-didodecanoyl-sn-glycerol 3-phosphate | cytoplasm | 2.7.1.107 | DV55_RS09350 or WP_001279185.1 | -
CDP-diacylglycerol synthetase (n-C12:0) | CTP + H+ + 1,2-didodecanoyl-sn-glycerol 3-phosphate → CDP-1,2-didodecanoylglycerol + Diphosphate | cytoplasm | 2.7.7.41 | WP_000656919.1 or DV55_RS04690 | -
CDP-Diacylglycerol pyrophostatase (n-C12:0) | CDP-1,2-didodecanoylglycerol + H2O → CMP + 2 H+ + 1,2-didodecanoyl-sn-glycerol 3-phosphate | cytoplasm | 3.6.1.26 | DV55_RS05965 | -
Phosphatidylglycerol synthase (n-C12:0) | CDP-1,2-didodecanoylglycerol + Glycerol 3-phosphate → CMP + H+ + Phosphatidylglycerophosphate (didodecanoyl, n-C12:0) | cytoplasm | 2.7.8.5 | WP_001870734.1 or DV55_RS05760 | -
phosphatidylglycerol phosphate phosphatase (n-C14:0) | H2O + Phosphatidylglycerophosphate (didodecanoyl, n-C12:0) → Phosphatidylglycerol (didodecanoyl, n-C12:0) + phosphate | cytoplasm | 3.1.3.27 | DV55_RS06625 or WP_001032179.1 | -
Phosphatidylserine syntase (n-C12:0) | CDP-1,2-didodecanoylglycerol + L-serine → CMP + H+ + phosphatidylserine (didodecanoyl, n-C12:0) | cytoplasm | 2.7.8.8 | WP_001122213.1 or DV55_RS05485 | -
Phosphatidylserine decarboxylase (n-C12:0) | H+ + phosphatidylserine (didodecanoyl, n-C12:0) → CO2 + phosphatidylethanolamine (didodecanoyl, n-C12:0) | cytoplasm | 4.1.1.65 | WP_000226143.1 | -
diacylglycerol kinase (n-C14:0) | 1,2-Diacyl-sn-glycerol (ditetradecanoyl, n-C14:0) + ATP → ADP + H+ + 1,2-ditetradecanoyl-sn-glycerol 3-phosphate | cytoplasm | 2.7.1.107 | WP_001279185.1 or DV55_RS09350 | -
diacylglycerol kinase (n-C14:1) | 1,2-Diacyl-sn-glycerol (ditetradec-7-enoyl, n-C14:1) + ATP → ADP + H+ + 1,2-ditetradec-7-enoyl-sn-glycerol 3-phosphate | cytoplasm | 2.7.1.107 | DV55_RS09350 or WP_001279185.1 | -
CDP-diacylglycerol synthetase (n-C14:1) | CTP + H+ + 1,2-ditetradec-7-enoyl-sn-glycerol 3-phosphate → CDP-1,2-ditetradec-7-enoylglycerol + Diphosphate | cytoplasm | 2.7.7.41 | WP_000656919.1 or DV55_RS04690 | -
CDP-Diacylglycerol pyrophostatase (n-C14:1) | CDP-1,2-ditetradec-7-enoylglycerol + H2O → CMP + 2 H+ + 1,2-ditetradec-7-enoyl-sn-glycerol 3-phosphate | cytoplasm | 3.6.1.26 | DV55_RS05965 | -
Phosphatidylglycerol synthase (n-C14:1) | CDP-1,2-ditetradec-7-enoylglycerol + Glycerol 3-phosphate → CMP + H+ + Phosphatidylglycerophosphate (ditetradec-7-enoyl, n-C14:1) | cytoplasm | 2.7.8.5 | DV55_RS05760 or WP_001870734.1 | -
phosphatidylglycerol phosphate phosphatase (n-C14:1) | H2O + Phosphatidylglycerophosphate (ditetradec-7-enoyl, n-C14:1) → Phosphatidylglycerol (ditetradec-7-enoyl, n-C14:1) + phosphate | cytoplasm | 3.1.3.27 | DV55_RS06625 or WP_001032179.1 | -
Phosphatidylserine syntase (n-C14:1) | CDP-1,2-ditetradec-7-enoylglycerol + L-serine → CMP + H+ + phosphatidylserine (ditetradec-7-enoyl, n-C14:1) | cytoplasm | 2.7.8.8 | DV55_RS05485 or WP_001122213.1 | -
Phosphatidylserine decarboxylase (n-C14:1) | H+ + phosphatidylserine (ditetradec-7-enoyl, n-C14:1) → CO2 + phosphatidylethanolamine (ditetradec-7-enoyl, n-C14:1) | cytoplasm | 4.1.1.65 | WP_000226143.1 | -
diacylglycerol kinase (n-C16:0) | 1,2-Diacyl-sn-glycerol (dihexadecanoyl, n-C16:0) + ATP → ADP + H+ + 1,2-dihexadecanoyl-sn-glycerol 3-phosphate | cytoplasm | 2.7.1.107 | WP_001279185.1 or DV55_RS09350 | -
diacylglycerol kinase (n-C16:1) | 1,2-Diacyl-sn-glycerol (dihexadec-9-enoyl, n-C16:1) + ATP → ADP + H+ + 1,2-dihexadec-9-enoyl-sn-glycerol 3-phosphate | cytoplasm | 2.7.1.107 | DV55_RS09350 or WP_001279185.1 | -
CDP-diacylglycerol synthetase (n-C16:1) | CTP + H+ + 1,2-dihexadec-9-enoyl-sn-glycerol 3-phosphate → CDP-1,2-dihexadec-9-enoylglycerol + Diphosphate | cytoplasm | 2.7.7.41 | DV55_RS04690 or WP_000656919.1 | -
CDP-Diacylglycerol pyrophostatase (n-C16:1) | CDP-1,2-dihexadec-9-enoylglycerol + H2O → CMP + 2 H+ + 1,2-dihexadec-9-enoyl-sn-glycerol 3-phosphate | cytoplasm | 3.6.1.26 | DV55_RS05965 | -
Phosphatidylglycerol synthase (n-C16:1) | CDP-1,2-dihexadec-9-enoylglycerol + Glycerol 3-phosphate → CMP + H+ + Phosphatidylglycerophosphate (dihexadec-9-enoyl, n-C16:1) | cytoplasm | 2.7.8.5 | WP_001870734.1 or DV55_RS05760 | -
phosphatidylglycerol phosphate phosphatase (n-C16:1) | H2O + Phosphatidylglycerophosphate (dihexadec-9-enoyl, n-C16:1) → Phosphatidylglycerol (dihexadec-9-enoyl, n-C16:1) + phosphate | cytoplasm | 3.1.3.27 | DV55_RS06625 or WP_001032179.1 | -
Phosphatidylserine syntase (n-C16:1) | CDP-1,2-dihexadec-9-enoylglycerol + L-serine → CMP + H+ + phosphatidylserine (dihexadec-9-enoyl, n-C16:1) | cytoplasm | 2.7.8.8 | WP_001122213.1 or DV55_RS05485 | -
Phosphatidylserine decarboxylase (n-C16:1) | H+ + phosphatidylserine (dihexadec-9-enoyl, n-C16:1) → CO2 + phosphatidylethanolamine (dihexadec-9enoyl, n-C16:1) | cytoplasm | 4.1.1.65 | WP_000226143.1 | -
diacylglycerol kinase (n-C18:0) | 1,2-Diacyl-sn-glycerol (dioctadecanoyl, n-C18:0) + ATP → ADP + H+ + 1,2-dioctadecanoyl-sn-glycerol 3-phosphate | cytoplasm | 2.7.1.107 | WP_001279185.1 or DV55_RS09350 | -
diacylglycerol kinase (n-C18:1) | 1,2-Diacyl-sn-glycerol (dioctadec-11-enoyl, n-C18:1) + ATP → ADP + H+ + 1,2-dioctadec-11-enoyl-sn-glycerol 3-phosphate | cytoplasm | 2.7.1.107 | DV55_RS09350 or WP_001279185.1 | -
CDP-diacylglycerol synthetase (n-C18:1) | CTP + H+ + 1,2-dioctadec-11-enoyl-sn-glycerol 3-phosphate → CDP-1,2-dioctadec-11-enoylglycerol + Diphosphate | cytoplasm | 2.7.7.41 | DV55_RS04690 or WP_000656919.1 | -
CDP-Diacylglycerol pyrophostatase (n-C18:1) | CDP-1,2-dioctadec-11-enoylglycerol + H2O → CMP + 2 H+ + 1,2-dioctadec-11-enoyl-sn-glycerol 3-phosphate | cytoplasm | 3.6.1.26 | DV55_RS05965 | -
Phosphatidylglycerol synthase (n-C18:1) | CDP-1,2-dioctadec-11-enoylglycerol + Glycerol 3-phosphate → CMP + H+ + Phosphatidylglycerophosphate (dioctadec-11-enoyl, n-C18:1) | cytoplasm | 2.7.8.5 | DV55_RS05760 or WP_001870734.1 | -
phosphatidylglycerol phosphate phosphatase (n-C18:1) | H2O + Phosphatidylglycerophosphate (dioctadec-11-enoyl, n-C18:1) → Phosphatidylglycerol (dioctadec-11-enoyl, n-C18:1) + phosphate | cytoplasm | 3.1.3.27 | WP_001032179.1 or DV55_RS06625 | -
Phosphatidylserine syntase (n-C18:1) | CDP-1,2-dioctadec-11-enoylglycerol + L-serine → CMP + H+ + phosphatidylserine (dioctadec-11-enoyl, n-C18:1) | cytoplasm | 2.7.8.8 | WP_001122213.1 or DV55_RS05485 | -
Phosphatidylserine decarboxylase (n-C18:1) | H+ + phosphatidylserine (dioctadec-11-enoyl, n-C18:1) → CO2 + phosphatidylethanolamine (dioctadec-11-enoyl, n-C18:1) | cytoplasm | 4.1.1.65 | WP_000226143.1 | -
Ethanolamine-Phosphate Cytidylyltransferase | (2-Aminoethyl)phosphonate + CTP + H+ → CMP-2-aminoethylphosphonate + Diphosphate | cytoplasm | 2.7.7.14 | DV55_RS08375 | -
glycerol-3-phosphate acyltransferase (C12:0) | Dodecanoyl-ACP (n-C12:0ACP) + Glycerol 3-phosphate → 1-acyl-sn-glycerol 3-phosphate(2-) + acyl carrier protein | cytoplasm | 2.3.1.15 | WP_001870517.1 or (DV55_RS02855 and DV55_RS04610) | -
1-tetradecanoyl-sn-glycerol 3-phosphate O-acyltransferase (n-C12:0) | 1-acyl-sn-glycerol 3-phosphate(2-) + Dodecanoyl-ACP (n-C12:0ACP) → acyl carrier protein + 1,2-didodecanoyl-sn-glycerol 3-phosphate | cytoplasm | 2.3.1.51 | WP_000841223.1 or DV55_RS03700 | -
glycerol-3-phosphate acyltransferase (C14:0) | Glycerol 3-phosphate + Myristoyl-ACP (n-C14:0ACP) → 1-tetradecanoyl-sn-glycerol 3-phosphate + acyl carrier protein | cytoplasm | 2.3.1.15 | WP_001870517.1 or (DV55_RS04610 and DV55_RS02855) | -
1-tetradecanoyl-sn-glycerol 3-phosphate O-acyltransferase (n-C14:0) | 1-tetradecanoyl-sn-glycerol 3-phosphate + Myristoyl-ACP (n-C14:0ACP) → acyl carrier protein + 1,2-ditetradecanoyl-sn-glycerol 3-phosphate | cytoplasm | 2.3.1.51 | WP_000841223.1 or DV55_RS03700 | -
glycerol-3-phosphate acyltransferase (C14:1) | Glycerol 3-phosphate + cis-tetradec-7-enoyl-[acyl-carrier protein] (n-C14:1) → 1-tetradec-7-enoyl-sn-glycerol 3-phosphate + acyl carrier protein | cytoplasm | 2.3.1.15 | WP_001870517.1 or (DV55_RS02855 and DV55_RS04610) | -
1-tetradec-7-enoyl-sn-glycerol 3-phosphate O-acyltransferase (n-C14:1) | 1-tetradec-7-enoyl-sn-glycerol 3-phosphate + cis-tetradec-7-enoyl-[acyl-carrier protein] (n-C14:1) → acyl carrier protein + 1,2-ditetradec-7-enoyl-sn-glycerol 3-phosphate | cytoplasm | 2.3.1.51 | WP_000841223.1 or DV55_RS03700 | -
glycerol-3-phosphate acyltransferase (C16:0) | Glycerol 3-phosphate + Palmitoyl-ACP (n-C16:0ACP) → 1-hexadecanoyl-sn-glycerol 3-phosphate + acyl carrier protein | cytoplasm | 2.3.1.15 | WP_001870517.1 or (DV55_RS02855 and DV55_RS04610) | -
1-hexadecanoyl-sn-glycerol 3-phosphate O-acyltransferase (n-C16:0) | 1-hexadecanoyl-sn-glycerol 3-phosphate + Palmitoyl-ACP (n-C16:0ACP) → acyl carrier protein + 1,2-dihexadecanoyl-sn-glycerol 3-phosphate | cytoplasm | 2.3.1.51 | DV55_RS03700 or WP_000841223.1 | -
glycerol-3-phosphate acyltransferase (C16:1) | Glycerol 3-phosphate + cis-hexadec-9-enoyl-[acyl-carrier protein] (n-C16:1) → 1-hexadec-9-enoyl-sn-glycerol 3-phosphate + acyl carrier protein | cytoplasm | 2.3.1.15 | WP_001870517.1 or (DV55_RS04610 and DV55_RS02855) | -
1-hexadec-7-enoyl-sn-glycerol 3-phosphate O-acyltransferase (n-C16:1) | 1-hexadec-9-enoyl-sn-glycerol 3-phosphate + cis-hexadec-9-enoyl-[acyl-carrier protein] (n-C16:1) → acyl carrier protein + 1,2-dihexadec-9-enoyl-sn-glycerol 3-phosphate | cytoplasm | 2.3.1.51 | DV55_RS03700 or WP_000841223.1 | -
glycerol-3-phosphate acyltransferase (C18:0) | Glycerol 3-phosphate + Octadecanoyl-ACP (n-C18:0ACP) → 1-octadecanoyl-sn-glycerol 3-phosphate + acyl carrier protein | cytoplasm | 2.3.1.15 | WP_001870517.1 or (DV55_RS04610 and DV55_RS02855) | -
1-octadecanoyl-sn-glycerol 3-phosphate O-acyltransferase (n-C18:0) | 1-octadecanoyl-sn-glycerol 3-phosphate + Octadecanoyl-ACP (n-C18:0ACP) → acyl carrier protein + 1,2-dioctadecanoyl-sn-glycerol 3-phosphate | cytoplasm | 2.3.1.51 | WP_000841223.1 or DV55_RS03700 | -
glycerol-3-phosphate acyltransferase (C18:1) | Glycerol 3-phosphate + cis-octadec-11-enoyl-[acyl-carrier protein] (n-C18:1) → 1-octadec-11-enoyl-sn-glycerol 3-phosphate + acyl carrier protein | cytoplasm | 2.3.1.15 | WP_001870517.1 or (DV55_RS04610 and DV55_RS02855) | -
1-octadec-7-enoyl-sn-glycerol 3-phosphate O-acyltransferase (n-C18:1) | 1-octadec-11-enoyl-sn-glycerol 3-phosphate + cis-octadec-11-enoyl-[acyl-carrier protein] (n-C18:1) → acyl carrier protein + 1,2-dioctadec-11-enoyl-sn-glycerol 3-phosphate | cytoplasm | 2.3.1.51 | DV55_RS03700 or WP_000841223.1 | -
Glycerol-3-Phosphate Dehydrogenase (NAD) | Glycerol 3-phosphate + NAD+ ⇌ Dihydroxyacetone phosphate + H+ + NADH | cytoplasm | 1.1.1.94 | DV55_RS09950 or DV55_RS09950 | -
glycerol-3-phosphate dehydrogenase (NADP) | Glycerol 3-phosphate + NADP+ → Dihydroxyacetone phosphate + H+ + NADPH | cytoplasm | 1.1.1.94 | DV55_RS09950 or DV55_RS09950 | -
Phosphatidylcholine:Sterol O-Acyltransferase | cholesterol + Phosphatidylcholine → lysophosphatidylcholine + cholesterol ester | cytoplasm | 2.3.1.43 | DV55_RS09105 or WP_000491912.1 | -
Lysolecithin 2,3-acylmutase | 2-Acyl-Sn-Glycero-3-Phosphocholine ⇌ lysophosphatidylcholine | cytoplasm | - | DV55_RS03995 or WP_000688369.1 or DV55_RS08090 | -
anteisoheptadecanoyl-Diacylglycerol kinase | 1,2-Dianteisoheptadecanoyl-sn-glycerol + ATP → ADP + H+ + 1,2-dianteisoheptadecanoyl-sn-glycerol 3-phosphate (14-methyl-hexadecanoyl, anteiso-C17) | cytoplasm | 2.7.1.107 | DV55_RS09350 or WP_001279185.1 | -
anteisopentadecanoyl-Diacylglycerol kinase | 1,2-Dianteisopentadecanoyl-sn-glycerol + ATP → ADP + H+ + 1,2-dianteisopentadecanoyl-sn-glycerol 3-phosphate (12-methyl-tetradecanoyl, anteiso-C15) | cytoplasm | 2.7.1.107 | DV55_RS09350 or WP_001279185.1 | -
isoheptadecanoyl-Diacylglycerol kinase | 1,2-Diisoheptadecanoyl-sn-glycerol + ATP → ADP + H+ + 1,2-diisoheptadecanoyl-sn-glycerol 3-phosphate (15-methyl-hexadecanoyl, iso-C17) | cytoplasm | 2.7.1.107 | DV55_RS09350 or WP_001279185.1 | -
isohexadecanoyl-Diacylglycerol kinase | 1,2-Diisohexadecanoyl-sn-glycerol + ATP → ADP + H+ + 1,2-diisohexadecanoyl-sn-glycerol 3-phosphate (14-methyl-pentadecanoyl, iso-C16) | cytoplasm | 2.7.1.107 | DV55_RS09350 or WP_001279185.1 | -
isopentadecanoyl-Diacylglycerol kinase | 1,2-Diisopentadecanoyl-sn-glycerol + ATP → ADP + H+ + 1,2-diisopentadecanoyl-sn-glycerol 3-phosphate (13-methyl-tetradecanoyl, iso-C15) | cytoplasm | 2.7.1.107 | DV55_RS09350 or WP_001279185.1 | -
isotetradecanoyl-Diacylglycerol kinase | 1,2-Diisotetradecanoyl-sn-glycerol + ATP → ADP + H+ + 1,2-diisotetradecanoyl-sn-glycerol 3-phosphate (12-methyl-tridecanoyl, iso-C14) | cytoplasm | 2.7.1.107 | WP_001279185.1 or DV55_RS09350 | -
CTP:N-methylethanolamine-phosphate cytidylyltransferase | N-methylethanolaminium phosphate(1-) + CTP + H+ ⇌ CDP-N-methylethanolamine + Diphosphate | cytoplasm | - | DV55_RS05745 | -
Phosphoethanolamine Cytidyltransferase | CTP + O-phosphonatoethanaminium(1-) + H+ → CDP-ethanolamine(1-) + Diphosphate | cytoplasm | 2.7.7.14 | DV55_RS08375 | -
Alkyl Acylglycerol Phosphoethanolamine Transferase | 1-alkyl 2-acylglycerol + CDP-ethanolamine(1-) + H+ → 1-alkyl 2-acylglycerol 3-phosphoethanolamine + CMP + H2O | cytoplasm | - | WP_000967127.1 or DV55_RS08620 | -

Subsystem: Glycerophospholipid metabolism